2702.148 (emmamglass/bacterialvaginosis_interactions): Galactose metabolism
Organism: Gardnerella vaginalis
4 reactions and 7 genes.
The model file names no subsystems; reactions are grouped by the subsystem or pathway that their identifiers have in BiGG, VMH, KEGG or MetaCyc, so a group may be only a fragment of its pathway.
Gene identifiers with a prefix, such as gwc:GWCH70_0704, appear to be sequence matches in KEGG and can belong to other species.

1. Sucrose Alpha-Glucohydrolase (rxn33488_c), EC 3.2.1.10, 3.2.1.20, 3.2.1.26
   Sucrose + H2O ⇌ D-Fructose + ALPHA-D-GLUCOSE  (cytosol)
   Genes: gwc:GWCH70_0704 or gva:HMPREF0424_1332

2. Lactose galactohydrolase (rxn35560_c), EC 3.2.1.108
   beta-Lactose + H2O ⇌ beta D-Galactose + ALPHA-D-GLUCOSE  (cytosol)
   Genes: nao:Y958_30200 or bbf:BBB_0459

3. 4-epimerase (rxn38829_c), EC 5.1.3.2
   UDP-glucose ⇌ UDP-galactose  (cytosol)
   Genes: gva:HMPREF0424_1119

4. UDP-D-galactopyranose furanomutase (rxn00358_c), EC 5.4.99.9
   UDP-galactose ⇌ UDP-D-galacto-1,4-furanose  (cytosol)
   Genes: gva:HMPREF0424_1179 or lacy:A4V08_23345

Genes: gwc:GWCH70_0704, gva:HMPREF0424_1332, gva:HMPREF0424_1119, gva:HMPREF0424_1179, lacy:A4V08_23345, nao:Y958_30200, bbf:BBB_0459